One subsystem of Path2Models BMID000000142541, a genome-scale metabolic model of Blattabacterium sp. (Blatta orientalis) str. Tarazona: 1 reaction and 1 gene.
The model assigns no subsystems; reactions are grouped by the KEGG pathway of their KEGG reaction, so a group may be only a fragment of its pathway. Arrows are two-way because the pipeline did not curate directions.

- chorismate(2-) <=> isochorismate(2-) in the intracellular. chorismate hydroxymutase (EC 5.4.4.2, 5.4.99.6), encoded by BLBBOR_195.

Subsystem: Biosynthesis of siderophore group nonribosomal peptides